Generated by homology with MetaCyc database (JunGeng/Microbiota-D3): L-histidine degradation I
Organism: Hoylesella buccalis ATCC 35310
3 reactions and 3 genes.

1. histidase, EC 4.3.1.3
   L-histidine -> ammonium + urocanate  (system)
   Genes: WP_004348849.1

2. urocanase, EC 4.2.1.49
   urocanate + H2O -> 4-imidazolone-5-propanoate  (system)
   Genes: WP_004348851.1

3. imidazolone-5-propionate hydrolase;imidazole propionase;imidazolonepropionase, EC 3.5.2.7
   4-imidazolone-5-propanoate + H2O -> N-formimino-L-glutamate  (system)
   Genes: WP_004348847.1
   Evidence: PMID 16990261